Alanine and aspartate metabolism in Staphylococcus aureus M0823
Subsystem of AGORA2 Staphylococcus aureus M0823, a genome-scale metabolic model of Staphylococcus aureus M0823, version 2.01. It holds 8 reactions and 8 genes.

reaction | equation | compartment | EC | gene rule | PMID
L-alanine dehydrogenase | L-alanine + H2O + NAD+ → H+ + NADH + Ammonium + Pyruvate | cytosol | 1.4.1.1 | 1158699.3.1414.peg or 1158699.3.1734.peg | -
Alanine Racemase | L-alanine ⇌ D-alanine | cytosol | 5.1.1.1 | 1158699.3.2089.peg | -
D-alanine--D-alanine ligase (EC 6.3.2.4) | 2 D-alanine + ATP → ADP + D-Alanyl-D-alanine + H+ + phosphate | cytosol | 6.3.2.4 | - | -
Argininosuccinate Lyase | N(omega)-(L-Arginino)succinate ⇌ L-arginine + Fumarate | cytosol | 4.3.2.1 | 1158699.3.1941_25.peg or 1158699.3.859_26.peg | -
Argininosuccinate Synthase | L-aspartate + ATP + L-citrulline → AMP + N(omega)-(L-Arginino)succinate + H+ + Diphosphate | cytosol | 6.3.4.5 | 1158699.3.860_23.peg | -
Asparagine Synthase (Glutamine-Hydrolysing) | L-aspartate + ATP + L-glutamine + H2O → AMP + L-asparagine + L-glutamate + H+ + Diphosphate | cytosol | 6.3.5.4 | - | -
L-Asparagine Amidohydrolase / Cyanoamino Acid Metabolism / Nitrogen Metabolism Ec:3.5.1.1 Ec:3.5.1.38 | L-asparagine + H2O → L-aspartate + Ammonium | cytosol | 3.5.1.38 | 1158699.3.1452_15.peg | -
Aspartate Transaminase | 2-Oxoglutarate + L-aspartate ⇌ L-glutamate + Oxaloacetate | cytosol | 2.6.1.1 | 1158699.3.1970.peg | -

Genes: 1158699.3.1414.peg, 1158699.3.1734.peg, 1158699.3.2089.peg, 1158699.3.1941_25.peg, 1158699.3.859_26.peg, 1158699.3.860_23.peg, 1158699.3.1970.peg, 1158699.3.1452_15.peg